# Biosynthesis of secondary metabolites - Burkholderia anthina (part 2 of 2)
KEGG pathway bann01110
Organism: Burkholderia anthina (Prokaryotes > Bacteria > Betaproteobacteria > Burkholderia)
Projected from a reference pathway through KEGG orthologs, so not all of it need apply to this organism.
Only part of this genome's gene assignments is listed here.

Further reactions:
Acetyl-CoA <=> Malonyl-CoA. ATP + Acetyl-CoA + HCO3- <=> ADP + Orthophosphate + Malonyl-CoA (R00742, EC 6.4.1.2). Catalysed by acetyl-CoA carboxylase, biotin carboxylase subunit: accC (JFN94_02745).
Acetaldehyde <=> Acetate. Acetaldehyde + NAD+ + H2O <=> Acetate + NADH + H+ (R00710, EC 1.2.1.3). Catalysed by aldehyde dehydrogenase (NAD+): JFN94_08895, JFN94_12445, JFN94_19945, JFN94_28570.
Propanoyl-CoA + Acetyl-CoA <=> 2-Methylacetoacetyl-CoA. Propanoyl-CoA + Acetyl-CoA <=> CoA + 2-Methylacetoacetyl-CoA (R00927, EC 2.3.1.16). Catalysed by acetyl-CoA acyltransferase: JFN94_13945.
cis-beta-D-Glucosyl-2-hydroxycinnamate <=> cis-2-Hydroxycinnamate. cis-beta-D-Glucosyl-2-hydroxycinnamate + H2O <=> cis-2-Hydroxycinnamate + D-Glucose (R04998, EC 3.2.1.21). Catalysed by beta-glucosidase: JFN94_17245, JFN94_23785.
Acetaldehyde <=> Acetate. Acetaldehyde + NADP+ + H2O <=> Acetate + NADPH + H+ (R00711, EC 1.2.1.-). Catalysed by aldehyde dehydrogenase: JFN94_00660.
Malonyl-CoA <=> Dodecanoyl-[acyl-carrier protein]. Malonyl-CoA + Acetyl-CoA <=> Dodecanoyl-[acyl-carrier protein] (R11671). Catalysed by 3-oxoacyl-[acyl-carrier protein] reductase: JFN94_12450, JFN94_12760, JFN94_28130; [acyl-carrier-protein] S-malonyltransferase: fabD, mdcH.
L-Aspartate <=> Oxaloacetate. L-Aspartate + 2-Oxoglutarate <=> Oxaloacetate + L-Glutamate (R00355, EC 2.6.1.1). Catalysed by aspartate aminotransferase: JFN94_26465.
Pyruvate <=> Phosphoenolpyruvate. ATP + Pyruvate + H2O <=> AMP + Phosphoenolpyruvate + Orthophosphate (R00199, EC 2.7.9.2). Catalysed by pyruvate, water dikinase: ppsA (JFN94_10090).
Pyruvate <=> Phosphoenolpyruvate. ATP + Pyruvate <=> ADP + Phosphoenolpyruvate (R00200, EC 2.7.1.40). Catalysed by pyruvate kinase: pyk (JFN94_13475).
Pyruvate <=> Acetyl-CoA. Pyruvate + CoA + NAD+ <=> Acetyl-CoA + CO2 + NADH + H+ (R00209, EC 1.2.1.104). Catalysed by pyruvate dehydrogenase E1 component: aceE (JFN94_10865), mdeB (JFN94_19490), aceE (JFN94_27690); dihydrolipoyl dehydrogenase: lpdA; pyruvate dehydrogenase E2 component (dihydrolipoyllysine-residue acetyltransferase): aceF (JFN94_10860).
4-Coumarate <=> 4-Hydroxystyrene. 4-Coumarate <=> 4-Hydroxystyrene + CO2 (R02952, EC 4.1.1.102). Catalysed by flavin prenyltransferase: JFN94_02235, JFN94_29205.
Sinapyl alcohol <=> Syringyl lignin (R03919, EC 1.11.1.21). Catalysed by catalase-peroxidase: katG (JFN94_03340).
L-Tyrosine <=> 3-(4-Hydroxyphenyl)pyruvate. L-Tyrosine + 2-Oxoglutarate <=> 3-(4-Hydroxyphenyl)pyruvate + L-Glutamate (R00734, EC 2.6.1.1). Catalysed by aspartate aminotransferase: JFN94_26465.
Coniferyl alcohol <=> Guaiacyl lignin (R02596, EC 1.11.1.21). Catalysed by catalase-peroxidase: katG.
4-Coumaryl alcohol <=> p-Hydroxyphenyl lignin (R04007, EC 1.11.1.21). Catalysed by catalase-peroxidase: katG.
Dimethylallyl diphosphate <=> tRNA containing 6-isopentenyladenosine. Dimethylallyl diphosphate + tRNA adenine <=> Diphosphate + tRNA containing 6-isopentenyladenosine (R01122, EC 2.5.1.75). Catalysed by tRNA dimethylallyltransferase: miaA (JFN94_03540).
Dimethylallyl diphosphate <=> 1-Hydroxy-2-methyl-2-butenyl 4-diphosphate. Dimethylallyl diphosphate + 2 Oxidized ferredoxin + H2O <=> 1-Hydroxy-2-methyl-2-butenyl 4-diphosphate + 2 Reduced ferredoxin + 2 H+ (R08210, EC 1.17.7.4). Catalysed by 4-hydroxy-3-methylbut-2-en-1-yl diphosphate reductase: ispH.
Diacetyl <=> (S)-Acetoin. Diacetyl + NADH + H+ <=> (S)-Acetoin + NAD+ (R09078, EC 1.1.1.304). Catalysed by meso-butanediol dehydrogenase / (S,S)-butanediol dehydrogenase / diacetyl reductase: JFN94_09260; meso-butanediol dehydrogenase / (S,S)-butanediol dehydrogenase / diacetyl reductase: JFN94_25470.
L-Valine <=> 3-Methyl-2-oxobutanoic acid. L-Valine + Pyruvate <=> 3-Methyl-2-oxobutanoic acid + L-Alanine (R01215, EC 2.6.1.66). Catalysed by alanine-synthesizing transaminase: JFN94_09335.
2-Oxoglutarate <=> Succinyl-CoA. 2-Oxoglutarate + CoA + NAD+ <=> Succinyl-CoA + CO2 + NADH + H+ (R08549, EC 1.2.1.105). Catalysed by dihydrolipoyl dehydrogenase: lpdA; 2-oxoglutarate dehydrogenase E2 component (dihydrolipoamide succinyltransferase): odhB (JFN94_07680).
L-Glutamate <=> 2-Oxoglutarate. 2 L-Glutamate + NADP+ <=> L-Glutamine + 2-Oxoglutarate + NADPH + H+ (R00114, EC 1.4.1.13). Catalysed by glutamate synthase (NADPH) large chain: JFN94_01640.
L-Glutamate <=> N-Acetyl-L-glutamate. Acetyl-CoA + L-Glutamate <=> CoA + N-Acetyl-L-glutamate (R00259, EC 2.3.1.1). Catalysed by glutamate N-acetyltransferase / amino-acid N-acetyltransferase: argJ (JFN94_02575); amino-acid N-acetyltransferase: argA (JFN94_10980).
N-Acetyl-L-glutamate <=> N-Acetyl-L-glutamate 5-phosphate. ATP + N-Acetyl-L-glutamate <=> ADP + N-Acetyl-L-glutamate 5-phosphate (R02649, EC 2.7.2.8). Catalysed by acetylglutamate kinase: argB (JFN94_15815).
Heme <=> Biliverdin-IX-delta. Heme + 3 Reduced acceptor + 3 Oxygen <=> Biliverdin-IX-delta + CO + Fe2+ + 3 Acceptor + 3 H2O (R11816, EC 1.14.99.58). Catalysed by heme oxygenase (biliverdin-IX-beta and delta-forming): JFN94_00960.
3-Phospho-D-glycerate <=> 3-Phosphonooxypyruvate. 3-Phospho-D-glycerate + NAD+ <=> 3-Phosphonooxypyruvate + NADH + H+ (R01513, EC 1.1.1.95). Catalysed by D-3-phosphoglycerate dehydrogenase / 2-oxoglutarate reductase: JFN94_16030.
L-Serine <=> Pyruvate. L-Serine <=> Pyruvate + Ammonia (R00220, EC 4.3.1.17, 4.3.1.19). Catalysed by L-serine/L-threonine ammonia-lyase: JFN94_06125.
L-Serine <=> O-Phospho-L-serine. O-Phospho-L-serine + H2O <=> L-Serine + Orthophosphate (R00582, EC 3.1.3.3). Catalysed by phosphoserine phosphatase: serB (JFN94_08960).
O-Phospho-L-serine <=> 3-Phosphonooxypyruvate. O-Phospho-L-serine + 2-Oxoglutarate <=> 3-Phosphonooxypyruvate + L-Glutamate (R04173, EC 2.6.1.52). Catalysed by phosphoserine aminotransferase: serC (JFN94_05030).
L-Cystathionine <=> L-Homocysteine. L-Cystathionine + H2O <=> L-Homocysteine + Ammonia + Pyruvate (R01286, EC 4.4.1.13). Catalysed by cysteine-S-conjugate beta-lyase: JFN94_08965, metC (JFN94_28420).
2-(2'-Methylthio)ethylmalic acid <=> 3-(2'-Methylthio)ethylmalic acid (R08620, EC 4.2.1.170). Catalysed by 3-isopropylmalate/(R)-2-methylmalate dehydratase large subunit: leuC.
L-Homocysteine <=> L-Methionine. 5-Methyltetrahydropteroyltri-L-glutamate + L-Homocysteine <=> Tetrahydropteroyltri-L-glutamate + L-Methionine (R04405, EC 2.1.1.14). Catalysed by 5-methyltetrahydropteroyltriglutamate--homocysteine methyltransferase: metE (JFN94_16750).
D-Glycerate <=> 2-Phospho-D-glycerate. D-Glycerate + ATP <=> 2-Phospho-D-glycerate + ADP (R08572, EC 2.7.1.165). Catalysed by glycerate 2-kinase: JFN94_09695.
2-Phospho-D-glycerate <=> Phosphoenolpyruvate. 2-Phospho-D-glycerate <=> Phosphoenolpyruvate + H2O (R00658, EC 4.2.1.11). Catalysed by enolase 1/2/3: eno (JFN94_10715).
2-Phospho-D-glycerate <=> 3-Phospho-D-glycerate (R01518, EC 5.4.2.11). Catalysed by 2,3-bisphosphoglycerate-dependent phosphoglycerate mutase: gpmA (JFN94_14655); 2,3-bisphosphoglycerate-dependent phosphoglycerate mutase: JFN94_03155.
Ammonia <=> L-Glutamine. L-Glutamine + H2O <=> L-Glutamate + Ammonia (R00256, EC 6.3.5.5). Catalysed by carbamoyl-phosphate synthase large subunit: carB; carbamoyl-phosphate synthase small subunit: carA.
L-Proline <=> (S)-1-Pyrroline-5-carboxylate. L-Proline + Quinone <=> (S)-1-Pyrroline-5-carboxylate + Hydroquinone (R01253, EC 1.5.5.2). Catalysed by RHH-type transcriptional regulator, proline utilization regulon repressor / proline dehydrogenase / delta 1-pyrroline-5-carboxylate dehydrogenase: putA (JFN94_00540).
ATP + Glycerol <=> ADP + sn-Glycerol 3-phosphate (R00847, EC 2.7.1.30). Catalysed by glycerol kinase: glpK (JFN94_13740).
Links 1-Acylglycerol and Glycerol. 1-Acylglycerol + H2O <=> Glycerol + Fatty acid (R01351, EC 3.1.1.23). Catalysed by acylglycerol lipase: JFN94_05110.
Links D-Glyceraldehyde and D-Glycerate. D-Glyceraldehyde + NAD+ + H2O <=> D-Glycerate + NADH + H+ (R01752, EC 1.2.1.3). Catalysed by aldehyde dehydrogenase (NAD+): JFN94_08895, JFN94_12445, JFN94_19945, JFN94_28570.
CDP-diacylglycerol <=> Phosphatidylserine. CDP-diacylglycerol + L-Serine <=> CMP + Phosphatidylserine (R01800, EC 2.7.8.8). Catalysed by CDP-diacylglycerol---serine O-phosphatidyltransferase: pssA (JFN94_11620).
Phosphatidylcholine <=> 1,2-Diacyl-sn-glycerol. Phosphatidylcholine + H2O <=> 1,2-Diacyl-sn-glycerol + Choline phosphate (R01312, EC 3.1.4.3). Catalysed by phospholipase C: JFN94_05670, JFN94_15125, JFN94_16120, JFN94_16365, JFN94_17720, JFN94_19705, JFN94_24405, JFN94_25715.
Phosphatidylethanolamine <=> 1,2-Diacyl-sn-glycerol. Phosphatidylethanolamine + H2O <=> 1,2-Diacyl-sn-glycerol + Ethanolamine phosphate (R02052, EC 3.1.4.3). Catalysed by phospholipase C: JFN94_05670, JFN94_15125, JFN94_16120, JFN94_16365, JFN94_17720, JFN94_19705, JFN94_24405, JFN94_25715.
Phosphatidylethanolamine <=> Phosphatidyl-N-methylethanolamine. S-Adenosyl-L-methionine + Phosphatidylethanolamine <=> S-Adenosyl-L-homocysteine + Phosphatidyl-N-methylethanolamine (R02056, EC 2.1.1.17). Catalysed by phosphatidylethanolamine/phosphatidyl-N-methylethanolamine N-methyltransferase: JFN94_19515.
Phosphatidyl-N-methylethanolamine <=> Phosphatidyl-N-dimethylethanolamine. S-Adenosyl-L-methionine + Phosphatidyl-N-methylethanolamine <=> S-Adenosyl-L-homocysteine + Phosphatidyl-N-dimethylethanolamine (R03424, EC 2.1.1.71). Catalysed by phosphatidylethanolamine/phosphatidyl-N-methylethanolamine N-methyltransferase: JFN94_19515.
Phosphatidyl-N-dimethylethanolamine <=> Phosphatidylcholine. S-Adenosyl-L-methionine + Phosphatidyl-N-dimethylethanolamine <=> S-Adenosyl-L-homocysteine + Phosphatidylcholine (R01320, EC 2.1.1.71). Catalysed by phosphatidylethanolamine/phosphatidyl-N-methylethanolamine N-methyltransferase: JFN94_19515.
ADP <=> ATP. ATP + NDP <=> ADP + Nucleoside triphosphate (R00331, EC 2.7.4.6). Catalysed by nucleoside-diphosphate kinase: ndk (JFN94_09130).
N-Acetyl-L-glutamate 5-semialdehyde <=> N-Acetyl-L-glutamate 5-phosphate. N-Acetyl-L-glutamate 5-semialdehyde + Orthophosphate + NADP+ <=> N-Acetyl-L-glutamate 5-phosphate + NADPH + H+ (R03443, EC 1.2.1.38). Catalysed by N-acetyl-gamma-glutamyl-phosphate reductase: argC (JFN94_01145), argC (JFN94_18305).
sn-Glycerol 3-phosphate <=> Glycerone phosphate. sn-Glycerol 3-phosphate + NAD+ <=> Glycerone phosphate + NADH + H+ (R00842, EC 1.1.1.94). Catalysed by glycerol-3-phosphate dehydrogenase (NAD(P)+): JFN94_14630.
sn-Glycerol 3-phosphate <=> Glycerone phosphate. sn-Glycerol 3-phosphate + NADP+ <=> Glycerone phosphate + NADPH + H+ (R00844, EC 1.1.1.94). Catalysed by glycerol-3-phosphate dehydrogenase (NAD(P)+): JFN94_14630.
sn-Glycerol 3-phosphate <=> Glycerone phosphate. sn-Glycerol 3-phosphate + FAD <=> Glycerone phosphate + FADH2 (R00848, EC 1.1.5.3). Catalysed by glycerol-3-phosphate dehydrogenase: glpD (JFN94_13735).
sn-Glycerol 3-phosphate <=> 1-Acyl-sn-glycerol 3-phosphate. Acyl phosphate + sn-Glycerol 3-phosphate <=> 1-Acyl-sn-glycerol 3-phosphate + Orthophosphate (R12241, EC 2.3.1.275). Catalysed by acyl phosphate:glycerol-3-phosphate acyltransferase: plsY (JFN94_13140).
D-Ribulose 5-phosphate <=> D-Xylulose 5-phosphate (R01529, EC 5.1.3.1). Catalysed by ribulose-phosphate 3-epimerase: rpe (JFN94_02375).
2-Polyprenyl-6-methoxyphenol <=> 2-Polyprenyl-6-methoxy-1,4-benzoquinone. 2-Polyprenyl-6-methoxyphenol + Oxygen <=> 2-Polyprenyl-6-methoxy-1,4-benzoquinone + H2O (R08773, EC 1.14.13.-). Catalysed by 2-octaprenyl-6-methoxyphenol hydroxylase: JFN94_03200.
2-Polyprenyl-6-methoxy-1,4-benzoquinone <=> 2-Polyprenyl-3-methyl-6-methoxy-1,4-benzoquinone. 2-Polyprenyl-6-methoxy-1,4-benzoquinone + S-Adenosyl-L-methionine <=> 2-Polyprenyl-3-methyl-6-methoxy-1,4-benzoquinone + S-Adenosyl-L-homocysteine (R08774). Catalysed by demethylmenaquinone methyltransferase / 2-methoxy-6-polyprenyl-1,4-benzoquinol methylase: ubiE.
2-Polyprenyl-3-methyl-6-methoxy-1,4-benzoquinone <=> 2-Polyprenyl-3-methyl-5-hydroxy-6-methoxy-1,4-benzoquinone. 2-Polyprenyl-3-methyl-6-methoxy-1,4-benzoquinone + Reduced acceptor + Oxygen <=> 2-Polyprenyl-3-methyl-5-hydroxy-6-methoxy-1,4-benzoquinone + Acceptor + H2O (R08775, EC 1.14.13.-). Catalysed by 3-demethoxyubiquinol 3-hydroxylase: coq7.
D-Fructose 1,6-bisphosphate <=> Glycerone phosphate + D-Glyceraldehyde 3-phosphate (R01068, EC 4.1.2.13). Catalysed by fructose-bisphosphate aldolase, class II: JFN94_13470.
D-Glyceraldehyde 3-phosphate <=> 3-Phospho-D-glyceroyl phosphate. D-Glyceraldehyde 3-phosphate + Orthophosphate + NAD+ <=> 3-Phospho-D-glyceroyl phosphate + NADH + H+ (R01061, EC 1.2.1.12). Catalysed by glyceraldehyde 3-phosphate dehydrogenase (phosphorylating): gap (JFN94_02910).
D-Glyceraldehyde 3-phosphate + D-Fructose 6-phosphate <=> D-Erythrose 4-phosphate + D-Xylulose 5-phosphate. D-Fructose 6-phosphate + D-Glyceraldehyde 3-phosphate <=> D-Erythrose 4-phosphate + D-Xylulose 5-phosphate (R01067, EC 2.2.1.1). Catalysed by transketolase: tkt (JFN94_02905).
D-Glyceraldehyde 3-phosphate + Sedoheptulose 7-phosphate <=> D-Xylulose 5-phosphate + D-Ribose 5-phosphate. Sedoheptulose 7-phosphate + D-Glyceraldehyde 3-phosphate <=> D-Ribose 5-phosphate + D-Xylulose 5-phosphate (R01641, EC 2.2.1.1). Catalysed by transketolase: tkt.
D-Ribose 5-phosphate <=> D-Ribulose 5-phosphate (R01056, EC 5.3.1.6). Catalysed by ribose 5-phosphate isomerase A: rpiA (JFN94_07890).
D-Glyceraldehyde 3-phosphate + Sedoheptulose 7-phosphate <=> D-Erythrose 4-phosphate + D-Fructose 6-phosphate. Sedoheptulose 7-phosphate + D-Glyceraldehyde 3-phosphate <=> D-Erythrose 4-phosphate + D-Fructose 6-phosphate (R08575, EC 2.2.1.2). Catalysed by transaldolase: tal (JFN94_11995).
D-Fructose 6-phosphate <=> D-Fructose 1,6-bisphosphate. D-Fructose 1,6-bisphosphate + H2O <=> D-Fructose 6-phosphate + Orthophosphate (R00762, EC 3.1.3.11). Catalysed by fructose-1,6-bisphosphatase I: JFN94_04885.
L-2-Aminoadipate <=> 2-Oxoadipate. L-2-Aminoadipate + 2-Oxoglutarate <=> 2-Oxoadipate + L-Glutamate (R01939, EC 2.6.1.39). Catalysed by 2-aminoadipate transaminase: JFN94_12065.
2-Oxoadipate <=> Glutaryl-CoA. 2-Oxoadipate + CoA + NAD+ <=> Glutaryl-CoA + CO2 + NADH + H+ (R01933, EC 1.2.1.-). Catalysed by dihydrolipoyl dehydrogenase: lpdA; 2-oxoglutarate dehydrogenase E2 component (dihydrolipoamide succinyltransferase): odhB.
Glutaryl-CoA <=> Crotonoyl-CoA. Glutaryl-CoA + Electron-transferring flavoprotein <=> Crotonoyl-CoA + Reduced electron-transferring flavoprotein + CO2 (R02488, EC 1.3.8.6). Catalysed by glutaryl-CoA dehydrogenase: JFN94_03830, JFN94_18835.
Indole <=> L-Tryptophan. L-Serine + Indole <=> L-Tryptophan + H2O (R00674, EC 4.2.1.20). Catalysed by tryptophan synthase alpha chain: JFN94_22545; tryptophan synthase beta chain: trpB.
S-Adenosyl-L-methionine <=> S-Adenosylmethioninamine. S-Adenosyl-L-methionine + H+ <=> S-Adenosylmethioninamine + CO2 (R00178, EC 4.1.1.50). Catalysed by S-adenosylmethionine decarboxylase: speD (JFN94_28490).
L-Arginine <=> Agmatine. L-Arginine <=> Agmatine + CO2 (R00566, EC 4.1.1.19). Catalysed by arginine decarboxylase: JFN94_12505.
Agmatine <=> Putrescine. Agmatine + H2O <=> Putrescine + Urea (R01157, EC 3.5.3.11). Catalysed by agmatinase: speB (JFN94_06095).
Isocitrate <=> Oxalosuccinate. Isocitrate + NADP+ <=> Oxalosuccinate + NADPH + H+ (R01899, EC 1.1.1.42). Catalysed by isocitrate dehydrogenase: JFN94_12975, icd (JFN94_12980).
Oxalosuccinate <=> 2-Oxoglutarate. Oxalosuccinate <=> 2-Oxoglutarate + CO2 (R00268, EC 1.1.1.42). Catalysed by isocitrate dehydrogenase: JFN94_12975, icd.
(S)-Malate <=> Oxaloacetate. (S)-Malate + Quinone <=> Oxaloacetate + Hydroquinone (R00361, EC 1.1.5.4). Catalysed by malate dehydrogenase (quinone): mqo (JFN94_19170).
(S)-Malate <=> Fumarate. (S)-Malate <=> Fumarate + H2O (R01082, EC 4.2.1.2). Catalysed by fumarate hydratase, class II: fumC (JFN94_05270).
D-Glucose 1-phosphate <=> alpha-D-Glucose 6-phosphate (R00959, EC 5.4.2.2). Catalysed by phosphoglucomutase: JFN94_24900.
alpha-D-Glucose 6-phosphate <=> beta-D-Glucose 6-phosphate (R02739, EC 5.3.1.9). Catalysed by glucose-6-phosphate isomerase: pgi (JFN94_09645).
beta-D-Glucose 6-phosphate <=> D-Glucono-1,5-lactone 6-phosphate. beta-D-Glucose 6-phosphate + NADP+ <=> D-Glucono-1,5-lactone 6-phosphate + NADPH + H+ (R02736, EC 1.1.1.363, 1.1.1.49). Catalysed by glucose-6-phosphate 1-dehydrogenase: zwf (JFN94_04605), zwf (JFN94_17255).
D-Glucono-1,5-lactone 6-phosphate <=> 6-Phospho-D-gluconate. D-Glucono-1,5-lactone 6-phosphate + H2O <=> 6-Phospho-D-gluconate (R02035, EC 3.1.1.31). Catalysed by 6-phosphogluconolactonase: pgl (JFN94_04600).
6-Phospho-D-gluconate <=> D-Ribulose 5-phosphate. 6-Phospho-D-gluconate + NADP+ <=> D-Ribulose 5-phosphate + CO2 + NADPH + H+ (R01528, EC 1.1.1.44). Catalysed by 6-phosphogluconate dehydrogenase: gndA (JFN94_22255).
6-Phospho-D-gluconate <=> D-Ribulose 5-phosphate. 6-Phospho-D-gluconate + NAD+ <=> D-Ribulose 5-phosphate + CO2 + NADH + H+ (R10221, EC 1.1.1.343). Catalysed by 6-phosphogluconate dehydrogenase: gndA.
beta-D-Glucose 6-phosphate <=> D-Glucono-1,5-lactone 6-phosphate. beta-D-Glucose 6-phosphate + NAD+ <=> D-Glucono-1,5-lactone 6-phosphate + NADH + H+ (R10907, EC 1.1.1.363). Catalysed by glucose-6-phosphate 1-dehydrogenase: zwf.
alpha-D-Glucose 6-phosphate <=> beta-D-Fructose 6-phosphate (R02740, EC 5.3.1.9). Catalysed by glucose-6-phosphate isomerase: pgi.
alpha-D-Glucose 6-phosphate <=> D-Fructose 6-phosphate (R13199, EC 5.3.1.9). Catalysed by glucose-6-phosphate isomerase: pgi.
D-Glucose 1-phosphate <=> D-Glucose 6-phosphate (R08639, EC 5.4.2.2). Catalysed by phosphoglucomutase: JFN94_24900.
D-Glucose 6-phosphate <=> D-Fructose 6-phosphate (R00771, EC 5.3.1.9). Catalysed by glucose-6-phosphate isomerase: pgi.
1D-myo-Inositol 3-phosphate <=> myo-Inositol. 1D-myo-Inositol 3-phosphate + H2O <=> myo-Inositol + Orthophosphate (R01187, EC 3.1.3.25). Catalysed by myo-inositol-1(or 4)-monophosphatase: JFN94_10610.
alpha,alpha-Trehalose <=> D-Glucose. alpha,alpha-Trehalose + H2O <=> 2 D-Glucose (R00010, EC 3.2.1.28). Catalysed by alpha,alpha-trehalase: treA (JFN94_28345).
L-Homoserine <=> O-Succinyl-L-homoserine. Succinyl-CoA + L-Homoserine <=> CoA + O-Succinyl-L-homoserine (R01777, EC 2.3.1.46). Catalysed by homoserine O-acetyltransferase/O-succinyltransferase: JFN94_15855.
Succinate <=> Succinyl-CoA. ATP + Succinate + CoA <=> ADP + Orthophosphate + Succinyl-CoA (R00405, EC 6.2.1.5). Catalysed by succinyl-CoA synthetase alpha subunit: sucD (JFN94_13570); succinyl-CoA synthetase beta subunit: sucC (JFN94_13575).
Succinate <=> Fumarate. Quinone + Succinate <=> Hydroquinone + Fumarate (R02164, EC 1.3.5.1). Catalysed by succinate dehydrogenase iron-sulfur subunit: JFN94_22430; succinate dehydrogenase cytochrome b subunit: sdhC (JFN94_22415); succinate dehydrogenase membrane anchor subunit: sdhD (JFN94_22420).
L-Threonine <=> Glycine. L-Threonine <=> Glycine + Acetaldehyde (R00751, EC 4.1.2.48). Catalysed by threonine aldolase: ltaE (JFN94_17525).
L-Threonine <=> 2-Oxobutanoate. L-Threonine <=> 2-Oxobutanoate + Ammonia (R00996, EC 4.3.1.19). Catalysed by L-serine/L-threonine ammonia-lyase: JFN94_06125.
Penicillin <=> Penicilloic acid. Penicillin + H2O <=> Penicilloic acid (R06363, EC 3.5.2.6). Catalysed by beta-lactamase class A: bla (JFN94_27065).
Aminofructose 6-phosphate <=> Iminoerythrose 4-phosphate. Aminofructose 6-phosphate + D-Ribose 5-phosphate <=> Iminoerythrose 4-phosphate + Sedoheptulose 7-phosphate (R06590, EC 2.2.1.1). Catalysed by transketolase: tkt.
AMP <=> ADP. ATP + AMP <=> 2 ADP (R00127, EC 2.7.4.3). Catalysed by adenylate kinase: adk (JFN94_13095).
IMP <=> 1-(5'-Phosphoribosyl)-5-formamido-4-imidazolecarboxamide. IMP + H2O <=> 1-(5'-Phosphoribosyl)-5-formamido-4-imidazolecarboxamide (R01127, EC 3.5.4.10). Catalysed by phosphoribosylaminoimidazolecarboxamide formyltransferase / IMP cyclohydrolase: purH (JFN94_03185).
IMP <=> Xanthosine 5'-phosphate. IMP + NAD+ + H2O <=> Xanthosine 5'-phosphate + NADH + H+ (R01130, EC 1.1.1.205). Catalysed by IMP dehydrogenase: guaB (JFN94_10035).
Xanthosine 5'-phosphate <=> Xanthine. Xanthosine 5'-phosphate + Diphosphate <=> Xanthine + 5-Phospho-alpha-D-ribose 1-diphosphate (R02142, EC 2.4.2.8). Catalysed by hypoxanthine phosphoribosyltransferase: JFN94_02675.
Xanthosine 5'-phosphate <=> Xanthosine. Xanthosine 5'-phosphate + H2O <=> Xanthosine + Orthophosphate (R02719, EC 3.1.3.5). Catalysed by 5'/3'-nucleotidase: surE (JFN94_09170), surE (JFN94_19310).
L-Asparagine <=> L-Aspartate. L-Asparagine + H2O <=> L-Aspartate + Ammonia (R00485, EC 3.5.1.1). Catalysed by L-asparaginase / beta-aspartyl-peptidase: JFN94_23635.
Sulfate <=> Adenylyl sulfate. ATP + Sulfate <=> Diphosphate + Adenylyl sulfate (R00529, EC 2.7.7.4). Catalysed by bifunctional enzyme CysN/CysC: cysN (JFN94_11160); sulfate adenylyltransferase subunit 2: cysD (JFN94_11155), cysD (JFN94_12725).
L-Asparagine <=> L-Aspartate. ATP + L-Aspartate + L-Glutamine + H2O <=> AMP + Diphosphate + L-Asparagine + L-Glutamate (R00578, EC 6.3.5.4). Catalysed by asparagine synthase (glutamine-hydrolysing): asnB (JFN94_28315).
N-Acetylornithine <=> L-Ornithine. N-Acetylornithine + H2O <=> Acetate + L-Ornithine (R00669, EC 3.5.1.16). Catalysed by acetylornithine deacetylase: argE (JFN94_09840).
Ethanol <=> Acetaldehyde. Ethanol + NADP+ <=> Acetaldehyde + NADPH + H+ (R00746, EC 1.1.1.2). Catalysed by alcohol dehydrogenase (NADP+): JFN94_15880.
5-Phosphoribosylamine <=> 5-Phospho-alpha-D-ribose 1-diphosphate. 5-Phosphoribosylamine + Diphosphate + L-Glutamate <=> L-Glutamine + 5-Phospho-alpha-D-ribose 1-diphosphate + H2O (R01072, EC 2.4.2.14). Catalysed by amidophosphoribosyltransferase: purF (JFN94_22570).
Butanoyl-CoA <=> Crotonoyl-CoA. Butanoyl-CoA + FAD <=> FADH2 + Crotonoyl-CoA (R01175, EC 1.3.8.7). Catalysed by acyl-CoA dehydrogenase: JFN94_18955.
N-Acetylornithine <=> N-Acetyl-L-glutamate 5-semialdehyde. N-Acetylornithine + 2-Oxoglutarate <=> N-Acetyl-L-glutamate 5-semialdehyde + L-Glutamate (R02283, EC 2.6.1.11). Catalysed by acetylornithine/N-succinyldiaminopimelate aminotransferase: JFN94_12815.
Prunasin <=> Mandelonitrile. Prunasin + H2O <=> Mandelonitrile + D-Glucose (R02558, EC 3.2.1.21). Catalysed by beta-glucosidase: JFN94_17245, JFN94_23785.
(R,R)-Butane-2,3-diol <=> (R)-Acetoin. (R,R)-Butane-2,3-diol + NAD+ <=> (R)-Acetoin + NADH + H+ (R02946, EC 1.1.1.4). Catalysed by meso-butanediol dehydrogenase / (S,S)-butanediol dehydrogenase / diacetyl reductase: JFN94_09260.
Prunasin <=> Amygdalin. Prunasin + D-Glucose <=> Amygdalin + H2O (R02985, EC 3.2.1.21). Catalysed by beta-glucosidase: JFN94_17245, JFN94_23785.
(S)-3-Hydroxybutanoyl-CoA <=> Crotonoyl-CoA. (S)-3-Hydroxybutanoyl-CoA <=> Crotonoyl-CoA + H2O (R03026, EC 4.2.1.17). Catalysed by enoyl-CoA hydratase: JFN94_02415.
(S)-2-Methylbutanoyl-CoA <=> 2-Methylbut-2-enoyl-CoA. (S)-2-Methylbutanoyl-CoA + Acceptor <=> 2-Methylbut-2-enoyl-CoA + Reduced acceptor (R03172, EC 1.3.8.7). Catalysed by acyl-CoA dehydrogenase: JFN94_18955.
(S,S)-Butane-2,3-diol <=> (S)-Acetoin. (S,S)-Butane-2,3-diol + NAD+ <=> (S)-Acetoin + NADH + H+ (R03707, EC 1.1.1.76). Catalysed by meso-butanediol dehydrogenase / (S,S)-butanediol dehydrogenase / diacetyl reductase: JFN94_09260; meso-butanediol dehydrogenase / (S,S)-butanediol dehydrogenase / diacetyl reductase: JFN94_25470.
5'-Phosphoribosyl-N-formylglycinamide <=> 2-(Formamido)-N1-(5'-phosphoribosyl)acetamidine. ATP + 5'-Phosphoribosyl-N-formylglycinamide + L-Glutamine + H2O <=> ADP + Orthophosphate + 2-(Formamido)-N1-(5'-phosphoribosyl)acetamidine + L-Glutamate (R04463, EC 6.3.5.3). Catalysed by phosphoribosylformylglycinamidine synthase: purL (JFN94_09630).
2-(Formamido)-N1-(5'-phosphoribosyl)acetamidine <=> Aminoimidazole ribotide. ATP + 2-(Formamido)-N1-(5'-phosphoribosyl)acetamidine <=> ADP + Orthophosphate + Aminoimidazole ribotide (R04208, EC 6.3.3.1). Catalysed by phosphoribosylformylglycinamidine cyclo-ligase: purM (JFN94_03535).
5-Carboxyamino-1-(5-phospho-D-ribosyl)imidazole <=> 1-(5-Phospho-D-ribosyl)-5-amino-4-imidazolecarboxylate (R07405, EC 5.4.99.18). Catalysed by 5-(carboxyamino)imidazole ribonucleotide mutase: purE (JFN94_13460).
1-(5'-Phosphoribosyl)-5-amino-4-(N-succinocarboxamide)-imidazole <=> 1-(5'-Phosphoribosyl)-5-amino-4-imidazolecarboxamide. 1-(5'-Phosphoribosyl)-5-amino-4-(N-succinocarboxamide)-imidazole <=> Fumarate + 1-(5'-Phosphoribosyl)-5-amino-4-imidazolecarboxamide (R04559, EC 4.3.2.2). Catalysed by adenylosuccinate lyase: purB (JFN94_03055).
1-(5'-Phosphoribosyl)-5-amino-4-imidazolecarboxamide <=> 1-(5'-Phosphoribosyl)-5-formamido-4-imidazolecarboxamide. 10-Formyltetrahydrofolate + 1-(5'-Phosphoribosyl)-5-amino-4-imidazolecarboxamide <=> Tetrahydrofolate + 1-(5'-Phosphoribosyl)-5-formamido-4-imidazolecarboxamide (R04560, EC 2.1.2.3). Catalysed by phosphoribosylaminoimidazolecarboxamide formyltransferase / IMP cyclohydrolase: purH.
5'-Phosphoribosylglycinamide <=> 5'-Phosphoribosyl-N-formylglycinamide. Formate + ATP + 5'-Phosphoribosylglycinamide <=> ADP + Orthophosphate + 5'-Phosphoribosyl-N-formylglycinamide (R06974, EC 6.3.1.21). Catalysed by phosphoribosylglycinamide formyltransferase 2: purT (JFN94_11915).
(2S,3S)-3-Hydroxy-2-methylbutanoyl-CoA <=> 2-Methylbut-2-enoyl-CoA. (2S,3S)-3-Hydroxy-2-methylbutanoyl-CoA <=> 2-Methylbut-2-enoyl-CoA + H2O (R04204, EC 4.2.1.17). Catalysed by enoyl-CoA hydratase: JFN94_02415.
2-Octaprenyl-6-methoxy-1,4-benzoquinone <=> 2-Octaprenyl-3-methyl-6-methoxy-1,4-benzoquinone. 2-Octaprenyl-6-methoxy-1,4-benzoquinone + S-Adenosyl-L-methionine <=> 2-Octaprenyl-3-methyl-6-methoxy-1,4-benzoquinone + S-Adenosyl-L-homocysteine (R04990). Catalysed by demethylmenaquinone methyltransferase / 2-methoxy-6-polyprenyl-1,4-benzoquinol methylase: ubiE.
2-Octaprenyl-3-methyl-5-hydroxy-6-methoxy-1,4-benzoquinone <=> Ubiquinone-8. 2-Octaprenyl-3-methyl-5-hydroxy-6-methoxy-1,4-benzoquinone + S-Adenosyl-L-methionine <=> Ubiquinone-8 + S-Adenosyl-L-homocysteine (R05614, EC 2.1.1.64). Catalysed by 2-polyprenyl-6-hydroxyphenyl methylase / 3-demethylubiquinone-9 3-methyltransferase: ubiG.
Diplopterol <=> Squalene. Squalene + H2O <=> Diplopterol (R07323, EC 4.2.1.129). Catalysed by squalene-hopene/tetraprenyl-beta-curcumene cyclase: shc (JFN94_18175).
meso-2,3-Butanediol <=> (R)-Acetoin. meso-2,3-Butanediol + NAD+ <=> (R)-Acetoin + NADH + H+ (R10505, EC 1.1.1.-). Catalysed by meso-butanediol dehydrogenase / (S,S)-butanediol dehydrogenase / diacetyl reductase: JFN94_09260; meso-butanediol dehydrogenase / (S,S)-butanediol dehydrogenase / diacetyl reductase: JFN94_25470.
UDP-glucose <=> D-Glucose 1-phosphate. UTP + D-Glucose 1-phosphate <=> Diphosphate + UDP-glucose (R00289, EC 2.7.7.9). Catalysed by UTP--glucose-1-phosphate uridylyltransferase: galU (JFN94_07325), galU (JFN94_10620), galU (JFN94_22625).
D-Fructose <=> D-Fructose 6-phosphate. ATP + D-Fructose <=> ADP + D-Fructose 6-phosphate (R00760, EC 2.7.1.4). Catalysed by fructokinase: JFN94_13325.
UDP-glucose <=> alpha,alpha'-Trehalose 6-phosphate. UDP-glucose + alpha-D-Glucose 6-phosphate <=> UDP + alpha,alpha'-Trehalose 6-phosphate (R02737, EC 2.4.1.15). Catalysed by trehalose 6-phosphate synthase: otsA (JFN94_05630), otsA (JFN94_12330), otsA (JFN94_25405).
alpha,alpha'-Trehalose 6-phosphate <=> alpha,alpha-Trehalose. alpha,alpha'-Trehalose 6-phosphate + H2O <=> alpha,alpha-Trehalose + Orthophosphate (R02778, EC 3.1.3.12). Catalysed by trehalose 6-phosphate phosphatase: otsB (JFN94_05625).
(S)-3-Methyl-2-oxopentanoic acid + Enzyme N6-(lipoyl)lysine <=> [Dihydrolipoyllysine-residue (2-methylpropanoyl)transferase] S-(2-methylbutanoyl)dihydrolipoyllysine + CO2 (R04225, EC 1.2.4.4). Catalysed by 2-oxoisovalerate dehydrogenase E1 component subunit alpha: JFN94_06065; 2-oxoisovalerate dehydrogenase E1 component subunit beta: JFN94_06070.
Prephytoene diphosphate <=> all-trans-Phytoene + Diphosphate (R07270, EC 2.5.1.32). Catalysed by 15-cis-phytoene synthase: hpnD.
Enzyme N6-(dihydrolipoyl)lysine + NAD+ <=> Enzyme N6-(lipoyl)lysine + NADH + H+ (R07618, EC 1.8.1.4). Catalysed by dihydrolipoyl dehydrogenase: lpdA.

Other genes on the map:
plsX (JFN94_05425): phosphate acyltransferase [K03621; EC 2.3.1.274]
JFN94_19810: peptidase C45 [K19200]

Modules complete in this genome:
Valine/isoleucine biosynthesis, pyruvate => valine / 2-oxobutanoate => isoleucine (M00019)
Shikimate pathway, phosphoenolpyruvate + erythrose-4P => chorismate (M00022)
Tryptophan biosynthesis, chorismate => tryptophan (M00023)
Phenylalanine biosynthesis, chorismate => phenylpyruvate => phenylalanine (M00024)
Riboflavin biosynthesis, plants and bacteria, GTP => riboflavin/FMN/FAD (M00125)
Histidine biosynthesis, PRPP => histidine (M00026)
Glyoxylate cycle (M00012)
Ubiquinone biosynthesis, prokaryotes, chorismate (+ polyprenyl-PP) => ubiquinol (M00117)
Pantothenate biosynthesis, valine/L-aspartate => pantothenate (M00119)
Heme biosynthesis, plants and bacteria, glutamate => heme (M00121)
Leucine biosynthesis, 2-oxoisovalerate => 2-oxoisocaproate (M00432)
dTDP-L-Rha biosynthesis, Glc-1P => dTDP-L-Rha (M00793)

Related pathways:
Glycolysis / Gluconeogenesis; Citrate cycle (TCA cycle); Pentose phosphate pathway; Ascorbate and aldarate metabolism; Steroid biosynthesis; Ubiquinone and other terpenoid-quinone biosynthesis; Arginine biosynthesis; Purine metabolism; Alanine, aspartate and glutamate metabolism; Glycine, serine and threonine metabolism; Monobactam biosynthesis; Cysteine and methionine metabolism; Valine, leucine and isoleucine degradation; Valine, leucine and isoleucine biosynthesis; Lysine biosynthesis; Penicillin and cephalosporin biosynthesis; Carbapenem biosynthesis; Histidine metabolism; Tryptophan metabolism; Phenylalanine, tyrosine and tryptophan biosynthesis; Novobiocin biosynthesis; Phosphonate and phosphinate metabolism; Cyanoamino acid metabolism; Starch and sucrose metabolism; Streptomycin biosynthesis; Polyketide sugar unit biosynthesis; Acarbose and validamycin biosynthesis; Glycerophospholipid metabolism; alpha-Linolenic acid metabolism; Glyoxylate and dicarboxylate metabolism; Butanoate metabolism; Riboflavin metabolism; Pantothenate and CoA biosynthesis; Porphyrin metabolism; Terpenoid backbone biosynthesis; Carotenoid biosynthesis; Sesquiterpenoid and triterpenoid biosynthesis; Biosynthesis of various alkaloids; Biosynthesis of various antibiotics; Biosynthesis of various plant secondary metabolites
